Lactobacillus sp. HMSC073B09 (Tjmoutinho/Lactobacillus): Glycerophospholipid metabolism
Organism: Lactobacillus sp. HMSC073B09
10 reactions and 9 genes.
The model file names no subsystems; reactions are grouped by the subsystem or pathway that their identifiers have in BiGG, VMH, KEGG or MetaCyc, so a group may be only a fragment of its pathway.

reaction | equation | compartment | EC | gene rule | PMID
rxn00758_c: sn-Glycero-3-phosphocholine glycerophosphohydrolase | H2O + Glycerophosphocholine → H+ + Glycerol-3-phosphate + Choline | cytosol | 3.1.4.2, 3.1.4.46 | 1739438_._3_._peg_._2383 or 1739438_._3_._peg_._2866 or 1739438_._3_._peg_._300 | -
rxn00612_c: sn-Glycerol-3-phosphate:NADP+ 2-oxidoreductase | NADP + Glycerol-3-phosphate ⇌ NADPH + H+ + Glycerone-phosphate | cytosol | 1.1.1.94 | 1739438_._3_._peg_._2022 or 1739438_._3_._peg_._2022 | -
rxn00611_c: sn-Glycerol-3-phosphate:NAD+ 2-oxidoreductase | NAD + Glycerol-3-phosphate ⇌ NADH + H+ + Glycerone-phosphate | cytosol | 1.1.1.8, 1.1.1.94 | 1739438_._3_._peg_._2022 or 1739438_._3_._peg_._2022 | -
rxn05919_c: Acyl-CoA:glycerone-phosphate O-acyltransferase | Glycerone-phosphate + Acyl-CoA ⇌ CoA + Acylglycerone phosphate | cytosol | 2.3.1.42 | 1739438_._3_._peg_._67 | -
rxn00616_c: sn-Glycerol-3-phosphate:(acceptor) 2-oxidoreductase | FAD + H+ + Glycerol-3-phosphate ⇌ Glycerone-phosphate + FADH2 | cytosol | 1.1.5.3, 1.1.99.5 | 1739438_._3_._peg_._1572 | -
rxn01073_c: sn-Glycero-3-phosphoethanolamine glycerophosphohydrolase | H2O + Glycerophosphoethanolamine ⇌ H+ + Glycerol-3-phosphate + Aminoethanol | cytosol | 3.1.4.2, 3.1.4.46 | 1739438_._3_._peg_._2383 or 1739438_._3_._peg_._2866 or 1739438_._3_._peg_._300 | -
rxn00621_c: CTP:sn-glycerol-3-phosphate cytidylyltransferase | CTP + Glycerol-3-phosphate → PPi + CDPglycerol | cytosol | 2.7.7.39 | - | -
rxn00539_c: ethanolamine ammonia-lyase (acetaldehyde-forming) | Aminoethanol ⇌ NH3 + Acetaldehyde | cytosol | 4.3.1.7 | 1739438_._3_._peg_._2748 | -
rxn00751_c: ATP:choline phosphotransferase | ATP + Choline ⇌ ADP + H+ + Phosphocholine | cytosol | 2.7.1.32 | 1739438_._3_._peg_._1132 | -
rxn01479_c: CTP:ethanolamine-phosphate cytidylyltransferase | CTP + Phosphoethanolamine ⇌ PPi + CDPethanolamine | cytosol | 2.7.7.14 | 1739438_._3_._peg_._2283 | -

Genes: 1739438_._3_._peg_._2748, 1739438_._3_._peg_._2022, 1739438_._3_._peg_._2383, 1739438_._3_._peg_._2866, 1739438_._3_._peg_._300, 1739438_._3_._peg_._2283, 1739438_._3_._peg_._1132, 1739438_._3_._peg_._67, 1739438_._3_._peg_._1572